One subsystem of AGORA2 Bacteroides fragilis CL07T12C05, a genome-scale metabolic model of Bacteroides fragilis CL07T12C05, version 2.01: 15 reactions and 14 genes.

- Water + O-Acylcarnitine <=> R total + L-Carnitine + proton in the cytosol. O-Acylcarnitine acylhydrolase, encoded by WP_005786873.1 or WP_005795813.1.
- Acetyl-CoA + ATP + Bicarbonate => ADP + proton + Malonyl-CoA + hydrogenphosphate in the cytosol. Acetyl Coenzyme A Carboxylase (EC 6.4.1.2), encoded by HMPREF1056_RS14235 or HMPREF1056_RS07740.
- acyl carrier protein + Malonyl-CoA <=> Coenzyme A + Malonyl-[acyl-carrier protein] in the cytosol. Malonyl Coenzyme A-Acp Transacylase (EC 2.3.1.85), encoded by WP_005793967.1 or HMPREF1056_RS10370.
- acyl carrier protein + Acetyl-CoA <=> Acetyl-ACP + Coenzyme A in the cytosol. Acetyl Coenzyme A Acp Transacylase (EC 2.3.1.38), encoded by (HMPREF1056_RS03820 or HMPREF1056_RS17915 or HMPREF1056_RS17905 or HMPREF1056_RS00895) and HMPREF1056_RS20550.
- Water + Palmitoyl-CoA (n-C16:0CoA) => Coenzyme A + proton + Hexadecanoate (n-C16:0) in the cytosol. fatty-acid-CoA thioesterase (hexadecanoate) (EC 3.1.2.2, 3.1.2.22), encoded by HMPREF1056_RS05585.
- Water + Stearoyl-CoA (n-C18:0CoA) => Coenzyme A + proton + octadecanoate (n-C18:0) in the cytosol. fatty-acid-CoA thioesterase (octadecanoate) (EC 3.1.2.2), encoded by HMPREF1056_RS05585.
- Water + Octadecenoyl-CoA (n-C18:1CoA) => Coenzyme A + proton + octadecenoate (n-C18:1) in the cytosol. fatty-acid-CoA thioesterase (octadecenoate), encoded by HMPREF1056_RS05585.
- Water + alpha-Linolenoyl-CoA => Coenzyme A + proton + alpha-linolenate in the cytosol. Palmitoyl Coenzyme A Hydrolase (EC 3.1.2.2), encoded by HMPREF1056_RS05585.
- Water + timnodonyl coenzyme A => Coenzyme A + proton + timnodonic acid C20:5, n-3 in the cytosol. Palmitoyl Coenzyme A Hydrolase (EC 3.1.2.2), encoded by HMPREF1056_RS05585.
- cervonyl coenzyme A + Water => Coenzyme A + cervonic acid, C22:6 n-3 + proton in the cytosol. Palmitoyl Coenzyme A Hydrolase (EC 3.1.2.2), encoded by HMPREF1056_RS05585.
- Water + linoleic coenzyme A => Coenzyme A + proton + linoleate in the cytosol. Palmitoyl Coenzyme A Hydrolase (EC 3.1.2.2), encoded by HMPREF1056_RS05585.
- Water + gamma-linolenoyl-CoA(4-) => Coenzyme A + proton + gamma-linolenate in the cytosol. Palmitoyl Coenzyme A Hydrolase (EC 3.1.2.2), encoded by HMPREF1056_RS05585.
- dihomo-gamma-linolenyl coenzyme A + Water => Coenzyme A + dihomo-gamma-linolenic acid (n-6) + proton in the cytosol. Palmitoyl Coenzyme A Hydrolase (EC 3.1.2.2), encoded by HMPREF1056_RS05585.
- arachidonoyl-CoA(4-) + Water => arachidonate + Coenzyme A + proton in the cytosol. Palmitoyl Coenzyme A Hydrolase (EC 3.1.2.2), encoded by HMPREF1056_RS05585.
- O2 + Palmitoyl-CoA (n-C16:0CoA) + All-trans-Retinol => Retinyl Palmitate + Coenzyme A + Water in the cytosol. Palmitoyl-CoA:retinol O-acyltransferase, encoded by HMPREF1056_RS19455 or WP_005796541.1.

Subsystem: Fatty acid oxidation